One subsystem of AGORA2 Bacillus cereus HuB2 9, a genome-scale metabolic model of Bacillus cereus HuB2 9, version 2.01: 5 reactions and 9 genes.

- ATP + H+ + Propionate → Propinol adenylate + Diphosphate in the cytosol. Propanoate:CoA ligase (AMP-forming) irreversible, encoded by IGI_RS04355.
- Propinol adenylate + CoA ⇌ AMP + H+ + Propanoyl-CoA in the cytosol. Propinol Adenylate:Coa Ligase (AMP-Forming) Ec:6.2.1.17 Ec:6.2.1.1, encoded by IGI_RS04355.
- ATP + D-glycerate → 3-Phospho-D-glycerate + ADP + H+ in the cytosol. ATP:(R)-Glycerate 3-Phosphotransferase Ec:2.7.1.31, encoded by WP_000869568.1 or IGI_RS20420 or IGI_RS25310 or IGI_RS13805 or IGI_RS26045 or IGI_RS23150 or IGI_RS15980.
- Isocitrate + NADP+ ⇌ oxalatosuccinate(3-) + H+ + NADPH in the cytosol. Isocitrate:NADP+ Oxidoreductase (Decarboxylating) Ec:1.1.1.42, encoded by IGI_RS04715.
- oxalatosuccinate(3-) + H+ → 2-Oxoglutarate + CO2 in the cytosol. Oxalosuccinate:NADP+ Oxidoreductase (Decarboxylating) Ec:1.1.1.42, encoded by IGI_RS04715.

Subsystem: Unassigned